One subsystem of AGORA2 Acinetobacter calcoaceticus DSM 30006 CIP 81 8, a genome-scale metabolic model of Acinetobacter calcoaceticus DSM 30006 CIP 81 8, version 2.01: 10 reactions and 11 genes.

- D-Glutamate <-> L-glutamate in the cytosol. glutamate racemase (EC 5.1.1.3), encoded by F936_RS03770 or F936_RS02045. MetaNetX MNXR31606.
- 2-Oxoglutarate + L-alanine <-> L-glutamate + Pyruvate in the cytosol. L-Alanine Transaminase (EC 2.6.1.2), no gene assigned. Rhea 19456; KEGG R00258; MetaNetX MNXR95698.
- ATP + L-glutamate + Ammonium -> ADP + L-glutamine + proton + hydrogenphosphate in the cytosol. Glutamine Synthetase (EC 6.3.1.2), encoded by F936_RS06375. Rhea 16172; KEGG R00253; MetaNetX MNXR100024.
- L-glutamine + Water -> L-glutamate + Ammonium in the cytosol. glutaminase (EC 1.4.1.13, 1.4.7.1, 3.5.1.2, 3.5.1.38, 4.3.3.6, 6.3.4.2, 6.3.5.2, 6.3.5.4, 6.3.5.5), encoded by F936_RS14510 or F936_RS15120. Rhea 15892; KEGG R00256; MetaNetX MNXR100030.
- L-glutamate + Water + Nicotinamide adenine dinucleotide -> 2-Oxoglutarate + proton + Nicotinamide adenine dinucleotide - reduced + Ammonium in the cytosol. glutamate dehydrogenase (NAD) (EC 1.4.1.4), encoded by F936_RS00610. MetaNetX MNXR82979.
- 4-Aminobutanoate + 2-Oxoglutarate -> L-glutamate + Succinic semialdehyde in the cytosol. 4-aminobutyrate transaminase (EC 2.6.1.19), encoded by F936_RS01415.
- L-glutamate + Water + Nicotinamide adenine dinucleotide phosphate <-> 2-Oxoglutarate + proton + Nicotinamide adenine dinucleotide phosphate - reduced + Ammonium in the cytosol. glutamate dehydrogenase (NADP) (EC 1.4.1.4), encoded by F936_RS14210 or F936_RS00610. MetaNetX MNXR82980.
- 2 L-glutamate + Nicotinamide adenine dinucleotide phosphate <-> 2-Oxoglutarate + L-glutamine + proton + Nicotinamide adenine dinucleotide phosphate - reduced in the cytosol. L-Glutamate:NADP+ oxidoreductase (transaminating) (EC 1.4.1.13), encoded by F936_RS00870 and F936_RS00865. MetaNetX MNXR31609.
- 1-Pyrroline-5-carboxylate + 2 Water + Nicotinamide adenine dinucleotide -> L-glutamate + proton + Nicotinamide adenine dinucleotide - reduced in the cytosol. 1-pyrroline-5-carboxylate dehydrogenase (EC 1.5.1.12), encoded by F936_RS11390. MetaNetX MNXR69619.
- L-Glutamate 5-semialdehyde + Water + Nicotinamide adenine dinucleotide -> L-glutamate + 2 proton + Nicotinamide adenine dinucleotide - reduced in the cytosol. 1-pyrroline-5-carboxylate dehydrogenase (EC 1.5.1.12), encoded by F936_RS11390. MetaNetX MNXR32297.

Genes: F936_RS01415, F936_RS06375, F936_RS00610, F936_RS14210, F936_RS14510, F936_RS15120, F936_RS00870, F936_RS00865, F936_RS03770, F936_RS02045, F936_RS11390

Subsystem: Glutamate metabolism